One subsystem of SRR9206330.asm1 (Gibbons-Lab/2021_microbiome_course_data), a genome-scale metabolic model of an organism or community that the file does not name: 8 reactions and 14 genes.
The model file names no subsystems; reactions are grouped by the subsystem or pathway that their identifiers have in BiGG, VMH, KEGG or MetaCyc, so a group may be only a fragment of its pathway.

1. Glutaminase, EC 1.4.1.13, 1.4.7.1, 3.5.1.2, 3.5.1.38, 4.3.3.6, 6.3.4.2, 6.3.5.2, 6.3.5.4, 6.3.5.5
   L-Glutamine + H2O -> L-Glutamate + Ammonium  (periplasm)
   Genes: k141_109_3 or k141_12_183
   Rhea 15889, 15890; KEGG R00256; MetaNetX MNXR100030

2. Glutamine synthetase, EC 6.3.1.2
   ATP + L-Glutamate + Ammonium -> ADP + L-Glutamine + H+ + Phosphate  (cytosol)
   Genes: k141_18_22
   Rhea 16169, 16170; KEGG R00253; MetaNetX MNXR100024

3. Glutaminase, EC 1.4.1.13, 1.4.7.1, 3.5.1.2, 3.5.1.38, 4.3.3.6, 6.3.4.2, 6.3.5.2, 6.3.5.4, 6.3.5.5
   L-Glutamine + H2O -> L-Glutamate + Ammonium  (cytosol)
   Genes: k141_109_3 or k141_12_63 or k141_199_25 or k141_19_42 or k141_19_43 or k141_91_15
   Rhea 15889, 15890; KEGG R00256; MetaNetX MNXR100030

4. Glutamate Decarboxylase, EC 4.1.1.15
   L-Glutamate + H+ -> 4-Aminobutanoate + CO2  (cytosol)
   Genes: k141_12_64 or k141_57_6
   Rhea 17785, 17786; KEGG R00261; MetaNetX MNXR95942

5. Glutamate dehydrogenase  NAD, EC 1.4.1.2, 1.4.1.3, 1.4.1.4
   L-Glutamate + H2O + NAD+ <-> 2-Oxoglutarate + H+ + NADH + Ammonium  (cytosol)
   Genes: k141_94_59
   Rhea 15133, 15134; KEGG R00243; MetaNetX MNXR100085

6. Glutamate dehydrogenase (NADP), EC 1.4.1.13, 1.4.1.3, 1.4.1.4
   L-Glutamate + H2O + NADP+ <-> 2-Oxoglutarate + H+ + NADPH + Ammonium  (cytosol)
   Genes: k141_94_59 or (k141_199_25 and k141_19_46)
   Rhea 11612, 11613; KEGG R00248; MetaNetX MNXR100086

7. Glutamate synthase  NADH2, EC 1.4.1.14
   2-Oxoglutarate + L-Glutamine + H+ + NADH -> 2 L-Glutamate + NAD+  (cytosol)
   Genes: k141_12_146 or k141_199_25 or k141_19_46 or (k141_19_46 and k141_19_47)
   Rhea 13753, 13754; KEGG R00093; MetaNetX MNXR100289

8. Glutamate synthase (NADPH), EC 1.4.1.13
   2-Oxoglutarate + L-Glutamine + H+ + NADPH -> 2 L-Glutamate + NADP+  (cytosol)
   Genes: k141_12_146 or k141_199_25 or k141_19_46 or (k141_199_25 and k141_19_46) or (k141_19_46 and k141_19_47)
   Rhea 15501, 15502; KEGG R00114; MetaNetX MNXR100291

Subsystem: Glutamate metabolism